BW25113 (Rodri-rf/Metabolic_engineering_weird_tests): Transport, Outer Membrane
Organism: Escherichia coli str. K-12 substr. MG1655
57 reactions and 27 genes.
The model file names no subsystems; reactions are grouped by the subsystem or pathway that their identifiers have in BiGG, VMH, KEGG or MetaCyc, so a group may be only a fragment of its pathway.

- Guanine [extracellular space] <-> Guanine [periplasm]. Guanine transport via diffusion (extracellular to periplasm), encoded by tsx [b0411]. MetaNetX MNXR100465.
- Inosine [extracellular space] <-> Inosine [periplasm]. Inosine transport via diffusion (extracellular to periplasm), encoded by tsx [b0411]. MetaNetX MNXR100849.
- Coprogen [extracellular space] + H+ [periplasm] -> Coprogen [periplasm] + H+ [cytosol]. Coprogen transport via ton system (extracellular), encoded by fhuE [b1102] and tonB [b1252] and exbD [b3005] and exbB [b3006]. MetaNetX MNXR96875.
- Maltose [extracellular space] -> Maltose [periplasm]. MaltoseMaltotriose transport via diffusion (extracellular to periplasm) irreversible, encoded by lamB [b4036]. Rhea 33173, 33172; MetaNetX MNXR101364.
- Fe(III)dicitrate [extracellular space] + H+ [periplasm] -> Fe(III)dicitrate [periplasm] + H+ [cytosol]. Ferric-dicitrate transport via ton system (extracellular), encoded by tonB [b1252] and exbD [b3005] and exbB [b3006] and fecA [b4291]. MetaNetX MNXR99509.
- Fe-enterobactin [extracellular space] + H+ [periplasm] -> Fe-enterobactin [periplasm] + H+ [cytosol]. Fe-enterobactin transport via ton system (extracellular), encoded by fepA [b0584] and tonB [b1252] and exbD [b3005] and exbB [b3006]. MetaNetX MNXR99549.
- Maltotriose [extracellular space] -> Maltotriose [periplasm]. Maltotriose transport via diffusion (extracellular to periplasm) irreversible, encoded by lamB [b4036]. MetaNetX MNXR101359.
- Maltotetraose [extracellular space] -> Maltotetraose [periplasm]. MaltotetraoseMaltotriose transport via diffusion (extracellular to periplasm) irreversible, encoded by lamB [b4036]. MetaNetX MNXR101361.
- Maltopentaose [extracellular space] -> Maltopentaose [periplasm]. MaltopentaoseMaltotriose transport via diffusion (extracellular to periplasm) irreversible, encoded by lamB [b4036]. MetaNetX MNXR101356.
- Deoxyuridine [extracellular space] <-> Deoxyuridine [periplasm]. Deoxyuridine transport via diffusion (extracellular to periplasm), encoded by tsx [b0411]. MetaNetX MNXR97819.
- Aerobactin minus Fe3 [periplasm] + H+ [periplasm] -> Aerobactin minus Fe3 [extracellular space] + H+ [cytosol]. Aerobactin secretion (to extracellular), no gene assigned. MetaNetX MNXR95929.
- Uridine [extracellular space] <-> Uridine [periplasm]. Uridine transport via diffusion (extracellular to periplasm), encoded by tsx [b0411]. MetaNetX MNXR105165.
- Protoheme [periplasm] -> Protoheme [extracellular space]. Protoheme transport irreversible out via diffusion (periplasm to extracellular), no gene assigned. MetaNetX MNXR102625.
- Dodecanoate (n-C12:0) [extracellular space] -> Dodecanoate (n-C12:0) [periplasm]. Fatty acid (dodecanoate) transport via facilitated irreversible diffusion (extracellular to periplasm), encoded by fadL [b2344]. MetaNetX MNXR97211.
- Tetradecanoate (n-C14:0) [extracellular space] -> Tetradecanoate (n-C14:0) [periplasm]. Tetradecanoate transport via facilitated irreversible diffusion (extracellular to periplasm), encoded by fadL [b2344]. MetaNetX MNXR99092.
- Hexadecanoate (n-C16:0) [extracellular space] -> Hexadecanoate (n-C16:0) [periplasm]. Hexadecanoate transport via facilitated irreversible diffusion (extracellular to periplasm), encoded by fadL [b2344]. Rhea 45257, 45256; MetaNetX MNXR99101.
- Octadecanoate (n-C18:0) [extracellular space] -> Octadecanoate (n-C18:0) [periplasm]. Octadecanoate transport via facilitated irreversible diffusion (extracellular to periplasm), encoded by fadL [b2344]. Rhea 39807, 39808; MetaNetX MNXR99109.
- Octadecenoate (n-C18:1) [extracellular space] -> Octadecenoate (n-C18:1) [periplasm]. Octadecenoate (n-C18:1) transport via facilitated irreversible diffusion (extracellular to periplasm), encoded by fadL [b2344]. Rhea 33658, 33655; MetaNetX MNXR99110.
- Ferrichrome [extracellular space] + H+ [periplasm] -> Ferrichrome [periplasm] + H+ [cytosol]. Ferrichrome transport via ton system (extracellular), encoded by tonB [b1252] and exbD [b3005] and exbB [b3006] and fhuA [b0150]. MetaNetX MNXR99537.
- Aerobactin [extracellular space] + H+ [periplasm] -> Aerobactin [periplasm] + H+ [cytosol]. Aerobactin transport via ton system (extracellular), no gene assigned. MetaNetX MNXR95930.
- Adenosine [extracellular space] <-> Adenosine [periplasm]. Adenosine transport via diffusion (extracellular to periplasm), encoded by tsx [b0411]. MetaNetX MNXR95460.
- Fe(III)hydroxamate [extracellular space] + H+ [periplasm] -> Fe(III)hydroxamate [periplasm] + H+ [cytosol]. Fe(III)hydroxamine transport via ton system (extracellular), encoded by tonB [b1252] and exbD [b3005] and exbB [b3006] and fhuA [b0150]. MetaNetX MNXR99521.
- 1,4-alpha-D-glucan [extracellular space] -> 1,4-alpha-D-glucan [periplasm]. 1,4-alpha-D-glucan transport via diffusion (extracellular to periplasm) irreversible (EC 2.4.1.161), encoded by lamB [b4036]. MetaNetX MNXR94694.
- Deoxyadenosine [extracellular space] <-> Deoxyadenosine [periplasm]. Deoxyadenosine transport via diffusion (extracellular to periplasm), encoded by tsx [b0411]. MetaNetX MNXR97081.
- Deoxycytidine [extracellular space] <-> Deoxycytidine [periplasm]. Deoxycytidine transport via diffusion (extracellular to periplasm), encoded by tsx [b0411]. MetaNetX MNXR97208.
- N-Acetylneuraminate [extracellular space] <-> N-Acetylneuraminate [periplasm]. N-acetylneuraminate transport via diffusion (extracellular to periplasm), encoded by nanC [b4311] or ompF [b0929] or ompC [b2215]. Rhea 28994, 28993; MetaNetX MNXR95292.
- Cu+ [cytosol] + H+ [extracellular space] -> Cu+ [extracellular space] + H+ [cytosol]. Copper transport out via proton antiport, encoded by cusC [b0572] and cusB [b0574] and cusF [b0573] and cusA [b0575]. MetaNetX MNXR96953.
- Tetradecenoate (n-C14:1) [extracellular space] -> Tetradecenoate (n-C14:1) [periplasm]. Tetradecenoate transport via facilitated irreversible diffusion (extracellular to periplasm), encoded by fadL [b2344]. MetaNetX MNXR99096.
- Hexadecenoate (n-C16:1) [extracellular space] -> Hexadecenoate (n-C16:1) [periplasm]. Hexadecenoate transport via facilitated irreversible diffusion (extracellular to periplasm), encoded by fadL [b2344]. MetaNetX MNXR99102.
- Maltohexaose [extracellular space] -> Maltohexaose [periplasm]. Maltohexaose transport via diffusion (extracellular to periplasm) irreversible, encoded by lamB [b4036]. MetaNetX MNXR101354.
- Ferric 2,3-dihydroxybenzoylserine [extracellular space] + H+ [periplasm] -> Ferric 2,3-dihydroxybenzoylserine [periplasm] + H+ [cytosol]. Ferric 2,3-dihydroxybenzoylserine transport via ton system (extracellular), encoded by (tonB [b1252] and exbD [b3005] and exbB [b3006] and fiu [b0805]) or (tonB [b1252] and exbD [b3005] and exbB [b3006] and cirA [b2155]). MetaNetX MNXR99512.
- Generic ferrioxamine-Fe-III [extracellular space] + H+ [periplasm] -> Generic ferrioxamine-Fe-III [periplasm] + H+ [cytosol]. Ferroxamine transport via ton system (extracellular), encoded by fhuA [b0150] and tonB [b1252] and exbD [b3005] and exbB [b3006]. MetaNetX MNXR143102.
- D-Glucose [extracellular space] <-> D-Glucose [periplasm]. Glucose transport via diffusion (extracellular to periplasm), encoded by phoE [b0241] or ompF [b0929] or ompN [b1377] or ompC [b2215]. MetaNetX MNXR100188.
- Myo-Inositol hexakisphosphate [extracellular space] -> Myo-Inositol hexakisphosphate [periplasm]. Myo-inositol phosphate transport via diffusion (extracellular to periplasm), no gene assigned. MetaNetX MNXR101585.
- Chloramphenicol [periplasm] + H+ [periplasm] -> Chloramphenicol [extracellular space] + H+ [cytosol]. Chloramphenicol transport via TolC system, encoded by (acrA [b0463] and tolC [b3035] and acrD [b2470]) or (acrA [b0463] and tolC [b3035] and acrB [b0462]). MetaNetX MNXR96809.
- Fusidic acid [periplasm] + H+ [periplasm] -> Fusidic acid [extracellular space] + H+ [cytosol]. Fusidic acid transport via TolC system, encoded by (acrA [b0463] and tolC [b3035] and acrB [b0462]) or (acrA [b0463] and tolC [b3035] and acrD [b2470]). MetaNetX MNXR99718.
- H+ [periplasm] + Minocycline [periplasm] -> H+ [cytosol] + Minocycline [extracellular space]. Minocycline transport via TolC system, encoded by (acrA [b0463] and tolC [b3035] and acrD [b2470]) or (acrA [b0463] and tolC [b3035] and acrB [b0462]). MetaNetX MNXR101583.
- Doxorubicin [periplasm] + H+ [periplasm] -> Doxorubicin [extracellular space] + H+ [cytosol]. Doxorubicin transport via TolC system, encoded by (acrA [b0463] and tolC [b3035] and acrB [b0462]) or (acrA [b0463] and tolC [b3035] and acrD [b2470]). MetaNetX MNXR97761.
- H+ [periplasm] + Tetracycline [periplasm] -> H+ [cytosol] + Tetracycline [extracellular space]. Tetracycline transport via TolC system, encoded by (acrA [b0463] and tolC [b3035] and acrD [b2470]) or (acrA [b0463] and tolC [b3035] and acrB [b0462]). MetaNetX MNXR104977.
- Methane [extracellular space] <-> Methane [periplasm]. Methane Transport(extracellular via diffusion), no gene assigned.
- 2,3-Dihydroxypropane-1-sulfonate [extracellular space] <-> 2,3-Dihydroxypropane-1-sulfonate [periplasm]. 2,3-dihydroxypropane 1-sulfonate transport via diffusion, encoded by ompL [b3875].
- FMN [periplasm] <-> FMN [extracellular space]. FMN transport, outer membrane, encoded by ompF [b0929] or phoE [b0241] or ompC [b2215] or ompN [b1377].
- FAD [periplasm] <-> FAD [extracellular space]. FAD transport, outer membrane, encoded by phoE [b0241] or ompC [b2215] or ompN [b1377] or ompF [b0929].
- 2 Deoxy D glucose [extracellular space] <-> 2 Deoxy D glucose [periplasm]. 2-Deoxy-D-glucose transport via diffusion (extracellular), encoded by ompN [b1377] or phoE [b0241] or ompC [b2215] or ompF [b0929].
- Sulphoquinovose [extracellular space] <-> Sulphoquinovose [periplasm]. Sulphoquinovose transport via diffusion, encoded by ompL [b3875].
- Cob(I)alamin [extracellular space] + H+ [periplasm] -> Cob(I)alamin [periplasm] + H+ [cytosol]. Cob(1)alamin transport via ton system (extermal), encoded by tonB [b1252] and exbD [b3005] and exbB [b3006] and btuB [b3966]. MetaNetX MNXR96472.
- Cobinamide [extracellular space] + H+ [periplasm] -> Cobinamide [periplasm] + H+ [cytosol]. Cobinamide transport via ton system (extermal), encoded by tonB [b1252] and exbD [b3005] and exbB [b3006] and btuB [b3966]. MetaNetX MNXR96468.
- 1-O-methyl-Beta-D-glucuronate [extracellular space] <-> 1-O-methyl-Beta-D-glucuronate [periplasm]. 1-O-methyl-Beta-D-glucuronate via diffusion (extracellular), encoded by ompN [b1377] or phoE [b0241] or ompC [b2215] or ompF [b0929].
- (2R,4S)-2-methyl-2,3,3,4-tetrahydroxytetrahydrofuran [extracellular space] <-> (2R,4S)-2-methyl-2,3,3,4-tetrahydroxytetrahydrofuran [periplasm]. Ai2 transport, outer membrane, encoded by ompC [b2215] or ompF [b0929] or phoE [b0241] or ompN [b1377].
- Cesium ion [extracellular space] <-> Cesium ion [periplasm]. Cesium transport via diffusion, encoded by ompF [b0929] or ompC [b2215] or phoE [b0241] or ompN [b1377].
- Adenosylcobalamin [extracellular space] + H+ [periplasm] -> Adenosylcobalamin [periplasm] + H+ [cytosol]. Adenosylcobalimin transport via ton system (extermal), encoded by tonB [b1252] and exbD [b3005] and exbB [b3006] and btuB [b3966]. MetaNetX MNXR95472.
- Methylphosphonic acid [extracellular space] <-> Methylphosphonic acid [periplasm]. Methylphosphonic acid transport via diffusion (extracellular to periplasm), encoded by ompF [b0929] or phoE [b0241] or ompC [b2215] or ompN [b1377].
- 4-aminobenzoyl-glutamate [extracellular space] <-> 4-aminobenzoyl-glutamate [periplasm]. P-aminobenzoyl glutamate transport via diffusion (extracellular to periplasm), encoded by phoE [b0241] or ompN [b1377] or ompC [b2215] or ompF [b0929].
- Rifampin [extracellular space] <-> Rifampin [periplasm]. Rifampin transport via diffusion (extracellular to periplasm), spontaneous (no gene). Rhea 35234, 35231; MetaNetX MNXR104014.
- H+ [periplasm] + Rifampin [periplasm] -> H+ [cytosol] + Rifampin [extracellular space]. Rifampin transport via TolC system, encoded by (acrA [b0463] and tolC [b3035] and acrB [b0462]) or (acrA [b0463] and tolC [b3035] and acrD [b2470]). MetaNetX MNXR104015.
- H+ [periplasm] + Novobiocin [periplasm] -> H+ [cytosol] + Novobiocin [extracellular space]. Novobiocin transport via TolC system, encoded by (acrA [b0463] and tolC [b3035] and acrD [b2470]) or (acrA [b0463] and tolC [b3035] and acrB [b0462]). MetaNetX MNXR102009.
- Novobiocin [extracellular space] <-> Novobiocin [periplasm]. Novobiocin transport via diffusion (extracellular to periplasm), spontaneous (no gene). Rhea 35178, 35176; MetaNetX MNXR102008.

Genes: tsx, fhuE, tonB, exbD, exbB, lamB, fecA, fepA, fadL, fhuA, nanC, ompF, ompC, cusC, cusB, cusF, cusA, fiu, cirA, phoE, ompN, acrA, tolC, acrD, acrB, ompL, btuB